A KEGG organism pathway
Organism: Mycobacterium tuberculosis 7199-99 (Prokaryotes > Bacteria > Actinomycetota > Mycobacterium)
Projected from a reference pathway through KEGG orthologs, so not all of it need apply to this organism.
Only part of this genome's gene assignments is listed here.

Reactions
* Geranylgeranyl diphosphate => Prephytoene diphosphate. 2 Geranylgeranyl diphosphate <=> Diphosphate + Prephytoene diphosphate (R02065, EC 2.5.1.32). Catalysed by 15-cis-phytoene synthase: MT7199_3444.
* Prephytoene diphosphate => 15-cis-Phytoene. Prephytoene diphosphate <=> Diphosphate + 15-cis-Phytoene (R04218, EC 2.5.1.32). Catalysed by 15-cis-phytoene synthase: MT7199_3444.
* Prephytoene diphosphate => 15-cis-Phytoene. Prephytoene diphosphate <=> all-trans-Phytoene + Diphosphate (R07270, EC 2.5.1.32). Catalysed by 15-cis-phytoene synthase: MT7199_3444.

Name of this pathway: Carotenoid biosynthesis - Mycobacterium tuberculosis 7199-99
KEGG pathway mtub00906
Class: Metabolism > Metabolism of terpenoids and polyketides
